One subsystem of 1034345.3 (emmamglass/ProbioticsAndWomensHealth), a genome-scale metabolic model of Senegalimassilia anaerobia JC110: 3 reactions and 4 genes.
The model file names no subsystems; reactions are grouped by the subsystem or pathway that their identifiers have in BiGG, VMH, KEGG or MetaCyc, so a group may be only a fragment of its pathway.
The model names genes by KEGG entries, such as vvu:VV1_2941. These are probably homologs, not this organism's own genes.

reaction | equation | compartment | EC | gene rule | PMID
S-Adenosyl-L-Methionine:Malonyl-Coa O-Methyltransferase | S-Adenosyl-L-methionine + Malonyl-CoA <=> Malonyl-CoA methyl ester + S-Adenosyl-homocysteine | cytosol | 2.1.1.197 | vvu:VV1_2941 | -
Biotin:CoA ligase (AMP-forming) | BIOT + ATP => Biotinyl-5-AMP + PPi | cytosol | 6.2.1.11, 6.3.4.10, 6.3.4.11 | wci:WS105_0555 or halb:EKH57_02835 or eyy:EGYY_02960 | -
Biotinyl-5'-AMP:apo-[carboxylase] ligase (AMP-forming) | Apo-[carboxylase] + Biotinyl-5-AMP <=> AMP + 2 H+ + Holo-[carboxylase] | cytosol | 6.3.4.10, 6.3.4.11, 6.3.4.15 | wci:WS105_0555 or halb:EKH57_02835 or eyy:EGYY_02960 | -

Genes: vvu:VV1_2941, wci:WS105_0555, halb:EKH57_02835, eyy:EGYY_02960

Subsystem: Biotin metabolism